CC (cumbof/muODE): biotin-carboxyl carrier protein assembly
Organism: an organism or community that the file does not name
6 reactions and 3 genes.

1. Acetyl-CoA carbon-dioxide ligase (rxn05321_c0), EC 2.1.3.15
   Acetyl-CoA + carboxybiotin => Malonyl-CoA + BIOT  (cytosol)
   Genes: CP102277_1_610

2. Biotin:CoA ligase (AMP-forming) (rxn00792_c0), EC 6.3.4.15
   ATP + BIOT => PPi + Biotinyl-5-AMP  (cytosol)
   Genes: CP102277_1_390

3. Biotinyl-5'-AMP:apo-[carboxylase] ligase (AMP-forming) (rxn06864_c0), EC 6.3.4.15
   Biotinyl-5-AMP + Apo-[carboxylase] => H+ + AMP + Holo-[carboxylase]  (cytosol)
   Genes: CP102277_1_390

4. biotin-carboxyl-carrier-protein:carbon-dioxide ligase (ADP-forming) (rxn06672_c0), EC 6.3.4.14
   ATP + H2CO3 + Holo-[carboxylase] => Phosphate + H+ + ADP + Carboxybiotin-carboxyl-carrier protein  (cytosol)
   Genes: CP102277_1_609

5. Acetyl-CoA:carbon-dioxide ligase (ADP-forming) (rxn06673_c0), EC 2.1.3.15
   Acetyl-CoA + Carboxybiotin-carboxyl-carrier protein => Malonyl-CoA + Holo-[carboxylase]  (cytosol)
   Genes: CP102277_1_610

6. Biotin:apo-[acetyl-CoA:carbondioxide ligase (ADP-forming)] ligase (AMP-forming) (rxn06726_c0), EC 6.3.4.15
   ATP + BIOT + Apo-[acetyl-CoA carboxylase] => PPi + H+ + AMP + Holo-[acetyl-CoA carboxylase]  (cytosol)
   Genes: CP102277_1_390

Genes: CP102277_1_390, CP102277_1_610, CP102277_1_609